One subsystem of Lactobacillus koreensis strain 26-25 (Tjmoutinho/Lactobacillus), a genome-scale metabolic model of Levilactobacillus koreensis: 21 reactions and 30 genes.
The model file names no subsystems; reactions are grouped by the subsystem or pathway that their identifiers have in BiGG, VMH, KEGG or MetaCyc, so a group may be only a fragment of its pathway.

1. ITP:oxaloacetate carboxy-lyase (adding ITP; phosphoenolpyruvate-forming), EC 4.1.1.32
   Oxaloacetate + ITP ⇌ CO2 + Phosphoenolpyruvate + IDP  (cytosol)
   Genes: 637971_._3_._peg_._2786

2. ATP:pyruvate 2-O-phosphotransferase, EC 2.7.1.40
   ATP + Pyruvate ⇌ ADP + Phosphoenolpyruvate + H+  (cytosol)
   Genes: 637971_._3_._peg_._2561

3. 2-phospho-D-glycerate hydro-lyase (phosphoenolpyruvate-forming), EC 4.2.1.11
   2-Phospho-D-glycerate ⇌ H2O + Phosphoenolpyruvate  (cytosol)
   Genes: 637971_._3_._peg_._281

4. Salicin 6-phosphate glucohydrolase, EC 3.2.1.86
   H2O + Salicin-6P → beta-D-Glucose 6-phosphate + Saligenin  (cytosol)
   Genes: 637971_._3_._peg_._493 or 637971_._3_._peg_._493

5. beta-D-Glucose 6-phosphate ketol-isomerase, EC 5.3.1.9
   beta-D-Glucose 6-phosphate ⇌ D-fructose-6-phosphate  (cytosol)
   Genes: 637971_._3_._peg_._204

6. ATP:beta-D-glucose 6-phosphotransferase, EC 2.7.1.1, 2.7.1.2
   ATP + beta-D-Glucose ⇌ ADP + H+ + beta-D-Glucose 6-phosphate  (cytosol)
   Genes: 637971_._3_._peg_._2818

7. alpha-D-Glucose 6-phosphate ketol-isomerase, EC 5.1.3.15, 5.3.1.9
   D-glucose-6-phosphate ⇌ beta-D-Glucose 6-phosphate  (cytosol)
   Genes: 637971_._3_._peg_._204

8. D-Glyceraldehyde-3-phosphate:NAD+ oxidoreductase(phosphorylating), EC 1.2.1.12, 1.2.1.59
   NAD + Phosphate + Glyceraldehyde3-phosphate ⇌ NADH + H+ + 1,3-Bisphospho-D-glycerate  (cytosol)
   Genes: 637971_._3_._peg_._284

9. ATP:3-phospho-D-glycerate 1-phosphotransferase, EC 2.7.2.3
   ATP + 3-Phosphoglycerate ⇌ ADP + 1,3-Bisphospho-D-glycerate  (cytosol)
   Genes: 637971_._3_._peg_._283

10. GTP:oxaloacetate carboxy-lyase (adding GTP;phosphoenolpyruvate-forming), EC 4.1.1.32
   Oxaloacetate + GTP → CO2 + GDP + Phosphoenolpyruvate  (cytosol)
   Genes: 637971_._3_._peg_._2786

11. (S)-Lactate:NAD+ oxidoreductase, EC 1.1.1.27
   NAD + L-Lactate ⇌ NADH + Pyruvate + H+  (cytosol)
   Genes: (637971_._3_._peg_._230 or 637971_._3_._peg_._2400 or 637971_._3_._peg_._433) or (637971_._3_._peg_._230 or 637971_._3_._peg_._2400 or 637971_._3_._peg_._433)

12. pyruvate:thiamin diphosphate acetaldehydetransferase (decarboxylating), EC 1.2.4.1, 2.2.1.6, 4.1.1.1
   Pyruvate + TPP + H+ → CO2 + 2-Hydroxyethyl-ThPP  (cytosol)
   Genes: 637971_._3_._peg_._468 or (637971_._3_._peg_._2396 and 637971_._3_._peg_._2397)

13. 2-(alpha-Hydroxyethyl)thiamine diphosphate:lipoamide, EC 1.2.4.1
   Lipoamide + 2-Hydroxyethyl-ThPP ⇌ TPP + S-Acetyldihydrolipoamide  (cytosol)
   Genes: 637971_._3_._peg_._2396 and 637971_._3_._peg_._2397

14. acetyl-CoA:enzyme N6-(dihydrolipoyl)lysine S-acetyltransferase, EC 2.3.1.12
   Acetyl-CoA + Dihydrolipoamide ⇌ CoA + S-Acetyldihydrolipoamide  (cytosol)
   Genes: 637971_._3_._peg_._2398

15. D-glyceraldehyde-3-phosphate aldose-ketose-isomerase, EC 5.3.1.1
   Glyceraldehyde3-phosphate ⇌ Glycerone-phosphate  (cytosol)
   Genes: 637971_._3_._peg_._282

16. D-Glucose-1-phosphate:D-glucose-1-phosphate 6-phosphotransferase, EC 2.7.1.41
   2 H+ + 2 Glucose-1-phosphate ⇌ D-Glucose + alpha-D-glucose-1,6-biphosphate  (cytosol)
   Genes: 637971_._3_._peg_._1614

17. D-glucose 1-epimerase, EC 5.1.3.3
   D-Glucose ⇌ beta-D-Glucose  (cytosol)
   Genes: 637971_._3_._peg_._1658 or 637971_._3_._peg_._1811

18. Arbutin 6-phosphate glucohydrolase, EC 3.2.1.86
   H2O + Arbutin-6P → Quinol + beta-D-Glucose 6-phosphate  (cytosol)
   Genes: 637971_._3_._peg_._493 or 637971_._3_._peg_._493

19. 2-Phospho-D-glycerate 2,3-phosphomutase, EC 5.4.2.1, 5.4.2.11, 5.4.2.12
   2-Phospho-D-glycerate ⇌ 3-Phosphoglycerate  (cytosol)
   Genes: 637971_._3_._peg_._390 or 637971_._3_._peg_._696

20. Ethanol:NAD+ oxidoreductase, EC 1.1.1.1, 1.1.1.71
   NAD + Ethanol ⇌ NADH + H+ + Acetaldehyde  (cytosol)
   Genes: (637971_._3_._peg_._1 or 637971_._3_._peg_._1018 or 637971_._3_._peg_._1047 or 637971_._3_._peg_._1316 or 637971_._3_._peg_._2844 or 637971_._3_._peg_._642) or (637971_._3_._peg_._1 or 637971_._3_._peg_._1018 or 637971_._3_._peg_._1047 or 637971_._3_._peg_._1316 or 637971_._3_._peg_._2844 or 637971_._3_._peg_._642)

21. alpha-D-Glucose 1-phosphate 1,6-phosphomutase, EC 5.4.2.2, 5.4.2.5
   Glucose-1-phosphate ⇌ D-glucose-6-phosphate  (cytosol)
   Genes: 637971_._3_._peg_._1812 or (637971_._3_._peg_._1791 or 637971_._3_._peg_._2277)

Genes: 637971_._3_._peg_._2396, 637971_._3_._peg_._2397, 637971_._3_._peg_._2786, 637971_._3_._peg_._2561, 637971_._3_._peg_._493, 637971_._3_._peg_._284, 637971_._3_._peg_._204, 637971_._3_._peg_._230, 637971_._3_._peg_._2400, 637971_._3_._peg_._433, 637971_._3_._peg_._282, 637971_._3_._peg_._2398, 637971_._3_._peg_._2818, 637971_._3_._peg_._1614, 637971_._3_._peg_._283, 637971_._3_._peg_._390, 637971_._3_._peg_._696, 637971_._3_._peg_._1, 637971_._3_._peg_._1018, 637971_._3_._peg_._1047, 637971_._3_._peg_._1316, 637971_._3_._peg_._2844, 637971_._3_._peg_._642, 637971_._3_._peg_._468, 637971_._3_._peg_._281, 637971_._3_._peg_._1812, 637971_._3_._peg_._1791, 637971_._3_._peg_._2277, 637971_._3_._peg_._1658, 637971_._3_._peg_._1811

Subsystem: Glycolysis / Gluconeogenesis